Arginine biosynthesis - Promicromonospora sp. MS192
KEGG pathway proz00220
Organism: Promicromonospora sp. MS192 (Prokaryotes > Bacteria > Actinomycetota > Promicromonospora)
Genes are placed on KEGG's reference pathway by orthology. The organism may not use every step.
Only part of this genome's gene assignments is listed here.
Class: Metabolism > Amino acid metabolism

[Ornithine-ammonia cycle (module M00978, complete in this genome)]
Step 1: Ammonia => L-Glutamine. Reaction R00253.
Step 2: L-Glutamine => Carbamoyl phosphate. 2 ATP + L-Glutamine + HCO3- + H2O <=> 2 ADP + Orthophosphate + L-Glutamate + Carbamoyl phosphate (R00575, EC 6.3.5.5). Catalysed by carbamoyl-phosphate synthase large subunit: carB (ACO229_09240); carbamoyl-phosphate synthase small subunit: carA (ACO229_09245).
Step 3: Carbamoyl phosphate => L-Citrulline. Carbamoyl phosphate + L-Ornithine <=> Orthophosphate + L-Citrulline (R01398, EC 2.1.3.3). Catalysed by ornithine carbamoyltransferase: argF (ACO229_11905).
Step 4: L-Citrulline => N-(L-Arginino)succinate. Reaction R01954.
Step 5: N-(L-Arginino)succinate => L-Arginine. N-(L-Arginino)succinate <=> Fumarate + L-Arginine (R01086, EC 4.3.2.1). Catalysed by argininosuccinate lyase: argH (ACO229_11890).
Step 6: L-Arginine => CO2 + Ammonia. L-Arginine + 2 H2O <=> L-Ornithine + CO2 + 2 Ammonia (R13308, EC 3.5.3.27). Catalysed by arginine dihydrolase: ddaH (ACO229_17215).

[Ornithine biosynthesis, glutamate => ornithine (module M00028, partly present)]
Step 1: L-Glutamate => N-Acetyl-L-glutamate. Reaction R00259.
Step 2: N-Acetyl-L-glutamate => N-Acetyl-L-glutamate 5-phosphate. ATP + N-Acetyl-L-glutamate <=> ADP + N-Acetyl-L-glutamate 5-phosphate (R02649, EC 2.7.2.8). Catalysed by acetylglutamate kinase: argB (ACO229_11915).
Step 3: N-Acetyl-L-glutamate 5-phosphate => N-Acetyl-L-glutamate 5-semialdehyde. N-Acetyl-L-glutamate 5-semialdehyde + Orthophosphate + NADP+ <=> N-Acetyl-L-glutamate 5-phosphate + NADPH + H+ (R03443, EC 1.2.1.38). Catalysed by N-acetyl-gamma-glutamyl-phosphate reductase: argC (ACO229_11925).
Step 4: N-Acetyl-L-glutamate 5-semialdehyde => N-Acetylornithine. N-Acetylornithine + 2-Oxoglutarate <=> N-Acetyl-L-glutamate 5-semialdehyde + L-Glutamate (R02283, EC 2.6.1.11). Catalysed by acetylornithine/N-succinyldiaminopimelate aminotransferase: ACO229_11910.
Step 5: N-Acetylornithine => L-Ornithine. Reaction R00669 or R02282.

[Further reactions]
L-Arginine <=> L-Citrulline. L-Arginine + H2O <=> L-Citrulline + Ammonia (R00552, EC 3.5.3.6). Catalysed by arginine deiminase: ACO229_01935.
L-Glutamine => Ammonia. L-Glutamine + H2O <=> L-Glutamate + Ammonia (R00256, EC 3.5.1.2, 6.3.5.5). Catalysed by carbamoyl-phosphate synthase large subunit: carB; carbamoyl-phosphate synthase small subunit: carA; phosphoribosylformylglycinamidine synthase subunit PurQ / glutaminase: purQ (ACO229_20530).
Urea-1-carboxylate => CO2. Urea-1-carboxylate + H2O <=> 2 CO2 + 2 Ammonia (R00005, EC 3.5.1.54). Catalysed by allophanate hydrolase: atzF (ACO229_22625).
2-Oxoglutarate => L-Glutamate. L-Alanine + 2-Oxoglutarate <=> Pyruvate + L-Glutamate (R00258, EC 2.6.1.2). Catalysed by alanine-synthesizing transaminase: ACO229_05320.

[Modules complete in this genome]
Ornithine-ammonia cycle (M00978)
